Pathway: Nucleotide excision repair - Beijerinckiaceae bacterium MG08
KEGG pathway bbai03420
Organism: Beijerinckiaceae bacterium MG08 (Prokaryotes > Bacteria > Alphaproteobacteria > unclassified Beijerinckiaceae)
Genes are placed on KEGG's reference pathway by orthology. The organism may not use every step.
Only part of this genome's gene assignments is listed here.
Class: Genetic Information Processing > Replication and repair

Genes
* CU048_05965: DNA polymerase I [K02335; EC 2.7.7.7]
* CU048_03450: excinuclease ABC subunit A [K03701]
* CU048_11460: excinuclease ABC subunit UvrB [K03702]
* mfd (CU048_01275): transcription-repair coupling factor (superfamily II helicase) [K03723; EC 5.6.2.4]
